Path2Models BMID000000142705: C5-Branched dibasic acid metabolism
Organism: Bifidobacterium longum subsp. longum F8
5 reactions and 6 genes.
The model assigns no subsystems; reactions are grouped by the KEGG pathway of their KEGG reaction, so a group may be only a fragment of its pathway. Arrows are two-way because the pipeline did not curate directions.

1. R03898 (MNXR15483_i), EC 4.2.1.35
   H2O + citraconate(2-) <-> D-erythro-3-methylmalate(2-)  (intracellular)
   Genes: BIL_05470 or BIL_05480
   KEGG R03898

2. (2R,3S)-3-methylmalate:NAD+ oxidoreductase (MNXR14719_i), EC 1.1.1.85, 1.1.1.n5
   NADH(2-) + CO(2) + 2-oxobutanoate <-> D-erythro-3-methylmalate(2-) + NAD(+)  (intracellular)
   Genes: BIL_14560
   KEGG R00994

3. (R)-2-Methylmalate hydro-lyase (MNXR7636_i), EC 4.2.1.35
   H2O + citraconate(2-) <-> D-citramalate(2-)  (intracellular)
   Genes: BIL_05470 or BIL_05480
   KEGG R03896

4. pyruvate:pyruvate acetaldehydetransferase (decarboxylating) (MNXR392_i), EC 2.2.1.6, 4.1.3.18
   H(+) + 2 pyruvate <-> CO(2) + 2-acetyllactate  (intracellular)
   Genes: BIL_15560
   KEGG R00006, R00226

5. Itaconate:CoA ligase (ADP-forming) (MNXR3139_i), EC 6.2.1.5
   CoA + itaconate(2-) + ATP <-> itaconyl-CoA(5-) + ADP + phosphate  (intracellular)
   Genes: BIL_09500 or BIL_09510
   KEGG R02404

Genes: BIL_05470, BIL_05480, BIL_14560, BIL_15560, BIL_09500, BIL_09510